# Phosphatidylcholine Biosynthesis PC(14:0/18:4(6Z,9Z,12Z,15Z)) (SMP0014227, PW015098)

Organism: Homo sapiens
Category: Metabolite Pathway / Metabolic

## Summary
Phosphatidylcholines (PC) are a class of phospholipids that incorporate a phosphocholine headgroup into a diacylglycerol backbone. They are the most abundant phospholipid in eukaryotic cell membranes and has both structural and signalling roles. In eukaryotes, there exist two phosphatidylcholine biosynthesis pathways: the Kennedy pathway and the methylation pathway. The Kennedy pathway begins with the direct phosphorylation of free choline into phosphocholine followed by conversion into CDP-choline and subsequently phosphatidylcholine. It is the major synthesis route in animals. The methylation pathway involves the 3 successive methylations of phosphatidylethanolamine to form phosphatidylcholine. The first reaction of the Kennedy pathway involves the cytosol-localized enzyme choline/ethanolamine kinase catalyzing the conversion of choline into phosphocholine. Second, choline-phosphate cytidylyltransferase, localized to the endoplasmic reticulum membrane, catalyzes the conversion of phosphocholine to CDP-choline. Last, choline/ethanolaminephosphotransferase catalyzes phosphatidylcholine biosynthesis from CDP-choline. It requires either magnesium or manganese ions as cofactors. A parallel Kennedy pathway forms phosphatidylethanolamine from ethanolamine - the only difference being a different enzyme, ethanolamine-phosphate cytidylyltransferase, catalyzing the second step. Phosphatidylethanolamine is also synthesized from phosphatidylserine in the mitochondrial membrane by phosphatidylserine decarboxylase. Phosphatidylethanolamine funnels into the methylation pathway in which phosphatidylethanolamine N-methyltransferase (PEMT) then catalyzes three sequential N-methylation steps to convert phosphatidylethanolamine to phosphatidylcholine. PEMT uses S-adenosyl-L-methionine as a methyl donor.

## Proteins
Phosphatidylethanolamine N-methyltransferase (PEMT, Q9UBM1); Phosphatidylserine decarboxylase proenzyme (PISD, Q9UG56); Ethanolamine-phosphate cytidylyltransferase (PCYT2, Q99447); Choline/ethanolaminephosphotransferase 1 (CEPT1, Q9Y6K0); Choline kinase alpha (CHKA, P35790); Choline-phosphate cytidylyltransferase A (PCYT1A, P49585)

## Metabolites
Adenosine diphosphate; Adenosine triphosphate; CDP-Choline; CDP-Ethanolamine; Carbon dioxide; Choline; Cytidine monophosphate; Cytidine triphosphate; DG(14:0/18:4(6Z,9Z,12Z,15Z)/0:0); Ethanolamine; Hydrogen Ion; O-Phosphoethanolamine; PC(14:0/18:4(6Z,9Z,12Z,15Z)); PE(14:0/18:4(6Z,9Z,12Z,15Z)); PE-NMe(14:0/18:4(6Z,9Z,12Z,15Z)); PE-NMe2(14:0/18:4(6Z,9Z,12Z,15Z)); PS(14:0/18:4(6Z,9Z,12Z,15Z)); Phosphorylcholine; Pyrophosphate; S-Adenosylhomocysteine; S-Adenosylmethionine

## Steps
1. Ethanolamine + Adenosine triphosphate => Adenosine diphosphate + Hydrogen Ion + O-Phosphoethanolamine; catalyst: Choline kinase alpha (CHKA); EC 2.7.1.82
2. Cytidine triphosphate + O-Phosphoethanolamine => CDP-Ethanolamine + Pyrophosphate; catalyst: Ethanolamine-phosphate cytidylyltransferase (PCYT2); EC 2.7.7.14
3. CDP-Ethanolamine + DG(14:0/18:4(6Z,9Z,12Z,15Z)/0:0) => Cytidine monophosphate + PE(14:0/18:4(6Z,9Z,12Z,15Z)); catalyst: Choline/ethanolaminephosphotransferase 1 (CEPT1)
4. PE(14:0/18:4(6Z,9Z,12Z,15Z)) + S-Adenosylmethionine => S-Adenosylhomocysteine + PE-NMe(14:0/18:4(6Z,9Z,12Z,15Z)); catalyst: Phosphatidylethanolamine N-methyltransferase (PEMT)
5. PE-NMe(14:0/18:4(6Z,9Z,12Z,15Z)) + S-Adenosylmethionine => S-Adenosylhomocysteine + PE-NMe2(14:0/18:4(6Z,9Z,12Z,15Z)); catalyst: Phosphatidylethanolamine N-methyltransferase (PEMT); EC 2.1.1.71
6. PE-NMe2(14:0/18:4(6Z,9Z,12Z,15Z)) + S-Adenosylmethionine => S-Adenosylhomocysteine + PC(14:0/18:4(6Z,9Z,12Z,15Z)); catalyst: Phosphatidylethanolamine N-methyltransferase (PEMT); EC 2.1.1.71
7. Choline + Adenosine triphosphate => Adenosine diphosphate + Phosphorylcholine; catalyst: Choline kinase alpha (CHKA)
8. Cytidine triphosphate + Phosphorylcholine => CDP-Choline + Pyrophosphate; catalyst: Choline-phosphate cytidylyltransferase A (PCYT1A); EC 2.7.7.15
9. CDP-Choline + DG(14:0/18:4(6Z,9Z,12Z,15Z)/0:0) => Cytidine monophosphate + PC(14:0/18:4(6Z,9Z,12Z,15Z)) + Hydrogen Ion; catalyst: Choline/ethanolaminephosphotransferase 1 (CEPT1)
10. PS(14:0/18:4(6Z,9Z,12Z,15Z)) => PE(14:0/18:4(6Z,9Z,12Z,15Z)) + Carbon dioxide; catalyst: Phosphatidylserine decarboxylase proenzyme (PISD)

## References
PMID 19915674, PMID 22791820, PMID 10893425, PMID 24387990, PMID 24387991, PMID 7918629, PMID 9083101, PMID 14702039